Biosynthesis of nucleotide sugars - Thermotoga sp. RQ2
KEGG pathway trq01250
Organism: Thermotoga sp. RQ2 (Prokaryotes > Bacteria > Thermotogota > Thermotoga)
Projected from a reference pathway through KEGG orthologs, so not all of it need apply to this organism.
Class: Pathway map

UDP-MurNAc biosynthesis, Fru-6P => UDP-MurNAc (module M00995, complete in this genome)
1. D-Fructose 6-phosphate => D-Glucosamine 6-phosphate. L-Glutamine + D-Fructose 6-phosphate <=> L-Glutamate + D-Glucosamine 6-phosphate (R00768, EC 2.6.1.16). Catalysed by glutamine---fructose-6-phosphate transaminase (isomerizing): TRQ2_0113, TRQ2_0800.
2. D-Glucosamine 6-phosphate => alpha-D-Glucosamine 1-phosphate. alpha-D-Glucosamine 1-phosphate <=> D-Glucosamine 6-phosphate (R02060, EC 5.4.2.10). Catalysed by phosphoglucosamine mutase: TRQ2_0764.
3. alpha-D-Glucosamine 1-phosphate => N-Acetyl-alpha-D-glucosamine 1-phosphate. Acetyl-CoA + alpha-D-Glucosamine 1-phosphate <=> CoA + N-Acetyl-alpha-D-glucosamine 1-phosphate (R05332, EC 2.3.1.157). Catalysed by bifunctional UDP-N-acetylglucosamine pyrophosphorylase / glucosamine-1-phosphate N-acetyltransferase: TRQ2_1293.
4. N-Acetyl-alpha-D-glucosamine 1-phosphate => UDP-N-acetyl-alpha-D-glucosamine. UTP + N-Acetyl-alpha-D-glucosamine 1-phosphate <=> Diphosphate + UDP-N-acetyl-alpha-D-glucosamine (R00416, EC 2.7.7.23). Catalysed by bifunctional UDP-N-acetylglucosamine pyrophosphorylase / glucosamine-1-phosphate N-acetyltransferase: TRQ2_1293.
5. UDP-N-acetyl-alpha-D-glucosamine => UDP-N-acetyl-3-(1-carboxyvinyl)-D-glucosamine. Phosphoenolpyruvate + UDP-N-acetyl-alpha-D-glucosamine <=> UDP-N-acetyl-3-(1-carboxyvinyl)-D-glucosamine + Orthophosphate (R00660, EC 2.5.1.7). Catalysed by UDP-N-acetylglucosamine 1-carboxyvinyltransferase: TRQ2_0839.
6. UDP-N-acetyl-3-(1-carboxyvinyl)-D-glucosamine => UDP-N-acetylmuramate. UDP-N-acetylmuramate + NAD+ <=> UDP-N-acetyl-3-(1-carboxyvinyl)-D-glucosamine + NADH + H+ (R03191, EC 1.3.1.98). Catalysed by UDP-N-acetylmuramate dehydrogenase: TRQ2_1120. Alternatively: UDP-N-acetylmuramate + NADP+ <=> UDP-N-acetyl-3-(1-carboxyvinyl)-D-glucosamine + NADPH + H+ (R03192, EC 1.3.1.98). Catalysed by UDP-N-acetylmuramate dehydrogenase: TRQ2_1120.

dTDP-L-Rha biosynthesis, Glc-1P => dTDP-L-Rha (module M00793, complete in this genome)
1. D-Glucose 1-phosphate => dTDP-glucose. dTTP + D-Glucose 1-phosphate <=> Diphosphate + dTDP-glucose (R02328, EC 2.7.7.24). Catalysed by glucose-1-phosphate thymidylyltransferase: TRQ2_0065, TRQ2_0303.
2. dTDP-glucose => dTDP-4-oxo-6-deoxy-D-glucose. dTDP-glucose <=> dTDP-4-oxo-6-deoxy-D-glucose + H2O (R06513, EC 4.2.1.46). Catalysed by dTDP-glucose 4,6-dehydratase: TRQ2_0305.
3. dTDP-4-oxo-6-deoxy-D-glucose <=> dTDP-4-dehydro-beta-L-rhamnose (R06514, EC 5.1.3.13). Catalysed by dTDP-4-dehydrorhamnose 3,5-epimerase: TRQ2_0304.
4. dTDP-4-dehydro-beta-L-rhamnose => dTDP-L-rhamnose. dTDP-L-rhamnose + NADP+ <=> dTDP-4-dehydro-beta-L-rhamnose + NADPH + H+ (R02777, EC 1.1.1.133). Catalysed by dTDP-4-dehydrorhamnose reductase: TRQ2_0306.

GDP-Man biosynthesis, Fru-6P => GDP-Man (module M01000, complete in this genome)
1. D-Fructose 6-phosphate <=> D-Mannose 6-phosphate. D-Mannose 6-phosphate <=> D-Fructose 6-phosphate (R00772, EC 5.3.1.8). Catalysed by mannose-6-phosphate isomerase: TRQ2_0191.
2. D-Mannose 6-phosphate <=> D-Mannose 1-phosphate (R01818, EC 5.4.2.8). Catalysed by phosphomannomutase: TRQ2_0157.
3. D-Mannose 1-phosphate => GDP-mannose. GTP + D-Mannose 1-phosphate <=> Diphosphate + GDP-mannose (R00885, EC 2.7.7.13). Catalysed by mannose-1-phosphate guanylyltransferase: TRQ2_1775.

UDP-Gal biosynthesis, Gal => UDP-Gal (module M00554, complete in this genome)
1. alpha-D-Galactose => alpha-D-Galactose 1-phosphate. ATP + alpha-D-Galactose <=> ADP + alpha-D-Galactose 1-phosphate (R01092, EC 2.7.1.6). Catalysed by galactokinase: TRQ2_1628.
2. alpha-D-Galactose 1-phosphate => UDP-alpha-D-galactose. UDP-glucose + alpha-D-Galactose 1-phosphate <=> D-Glucose 1-phosphate + UDP-alpha-D-galactose (R00955, EC 2.7.7.12). Catalysed by UDPglucose--hexose-1-phosphate uridylyltransferase: TRQ2_0031, TRQ2_1627.

UDP-ManNAc3NAcA biosynthesis, UDP-GlcNAc => UDP-ManNAc3NAcA (module M01035, partly present)
1. UDP-N-acetyl-alpha-D-glucosamine => UDP-N-acetyl-2-amino-2-deoxy-D-glucuronate. UDP-N-acetyl-alpha-D-glucosamine + 2 NAD+ + H2O <=> UDP-N-acetyl-2-amino-2-deoxy-D-glucuronate + 2 NADH + 2 H+ (R00421, EC 1.1.1.136). Catalysed by UDP-N-acetyl-D-glucosamine dehydrogenase: TRQ2_0353.
2. UDP-N-acetyl-2-amino-2-deoxy-D-glucuronate => UDP-2-acetamido-2-deoxy-alpha-D-ribo-hex-3-uluronate. UDP-N-acetyl-2-amino-2-deoxy-D-glucuronate + NAD+ <=> UDP-2-acetamido-2-deoxy-alpha-D-ribo-hex-3-uluronate + NADH + H+ (R10140, EC 1.1.1.335). Catalysed by UDP-N-acetyl-2-amino-2-deoxyglucuronate dehydrogenase: TRQ2_0351.
3. UDP-2-acetamido-2-deoxy-alpha-D-ribo-hex-3-uluronate => UDP-2-acetamido-3-amino-2,3-dideoxy-alpha-D-glucuronate. Reaction R10141. No gene is listed for this step.
4. UDP-2-acetamido-3-amino-2,3-dideoxy-alpha-D-glucuronate => UDP-2,3-diacetamido-2,3-dideoxy-alpha-D-glucuronate. Reaction R10100. No gene is listed for this step.
5. UDP-2,3-diacetamido-2,3-dideoxy-alpha-D-glucuronate <=> UDP-2,3-diacetamido-2,3-dideoxy-alpha-D-mannuronate (R09600, EC 5.1.3.23). Catalysed by UDP-GlcNAc3NAcA epimerase: TRQ2_0326.

Further reactions
- alpha-D-Glucose => alpha-D-Glucose 6-phosphate. ATP + alpha-D-Glucose <=> ADP + alpha-D-Glucose 6-phosphate (R01786, EC 2.7.1.2). Catalysed by glucokinase: TRQ2_1363.
- UDP-N-acetyl-alpha-D-glucosamine <=> UDP-N-acetyl-D-mannosamine (R00420, EC 5.1.3.14). Catalysed by UDP-N-acetylglucosamine 2-epimerase (non-hydrolysing): TRQ2_1774.
- UDP-glucose <=> UDP-alpha-D-galactose (R00291, EC 5.1.3.2). Catalysed by UDP-glucose 4-epimerase: TRQ2_0428.
- D-Glucose 1-phosphate => ADP-glucose. ATP + D-Glucose 1-phosphate <=> Diphosphate + ADP-glucose (R00948, EC 2.7.7.27). Catalysed by glucose-1-phosphate adenylyltransferase: TRQ2_0708, TRQ2_0709.
- alpha-D-Glucose 6-phosphate <=> D-Fructose 6-phosphate (R13199, EC 5.3.1.9). Catalysed by glucose-6-phosphate isomerase: TRQ2_1444.
- D-Fructose => D-Fructose 6-phosphate. ATP + D-Fructose <=> ADP + D-Fructose 6-phosphate (R00760, EC 2.7.1.4). Catalysed by fructokinase: TRQ2_0635.

Modules complete in this genome
- UDP-Gal biosynthesis, Gal => UDP-Gal (M00554)
- dTDP-L-Rha biosynthesis, Glc-1P => dTDP-L-Rha (M00793)
- UDP-GlcNAc biosynthesis, prokaryotes, Fru-6P => UDP-GlcNAc (M00909)
- UDP-MurNAc biosynthesis, Fru-6P => UDP-MurNAc (M00995)
- GDP-Man biosynthesis, Fru-6P => GDP-Man (M01000)
